AGORA2 Campylobacter coli 7 1: Phenylalanine metabolism
Organism: Campylobacter coli 7 1
11 reactions and 11 genes.

1. 3-deoxy-D-arabino-heptulosonate 7-phosphate synthetase, EC 4.1.2.15
   D-Erythrose 4-phosphate + H2O + Phosphoenolpyruvate -> 2-Dehydro-3-deoxy-D-arabino-heptonate 7-phosphate + phosphate  (cytosol)
   Genes: unknown gene and CCO4_RS04405 and unknown gene

2. 3-dehydroquinate synthase, EC 4.2.3.4
   2-Dehydro-3-deoxy-D-arabino-heptonate 7-phosphate -> 3-Dehydroquinate + phosphate  (cytosol)

3. 3-dehydroquinate dehydratase, irreversible, EC 4.2.1.10
   3-Dehydroquinate -> 3-Dehydroshikimate + H2O  (cytosol)
   Genes: CCO4_RS02100 or WP_002782122.1

4. shikimate dehydrogenase, EC 1.1.1.25
   3-Dehydroshikimate + H+ + NADPH <-> NADP+ + Shikimate  (cytosol)
   Genes: CCO4_RS06595 or FOC43_RS05440

5. shikimate kinase, EC 2.7.1.71
   ATP + Shikimate -> ADP + H+ + Shikimate 5-phosphate  (cytosol)
   Genes: 887281.3.278_1.peg

6. 3-phosphoshikimate 1-carboxyvinyltransferase, EC 2.5.1.19
   Phosphoenolpyruvate + Shikimate 5-phosphate <-> 5-O-(1-Carboxyvinyl)-3-phosphoshikimate + phosphate  (cytosol)

7. chorismate synthase, EC 4.2.3.5
   5-O-(1-Carboxyvinyl)-3-phosphoshikimate -> chorismate + phosphate  (cytosol)
   Genes: 887281.3.588_9.peg

8. chorismate mutase, EC 5.4.99.5
   chorismate -> Prephenate  (cytosol)
   Genes: 887281.3.350_10_13.peg

9. L-arogenate:2-oxoglutarate aminotransferase, EC 2.6.1.57
   L-Arogenate + Oxaloacetate <-> L-aspartate + Prephenate  (cytosol)
   Genes: 887281.3.1103_21.peg or 887281.3.1344_21.peg or 887281.3.349_17_20.peg or 887281.3.349_17_20.peg

10. prephenate dehydratase, EC 4.2.1.51
   H+ + Prephenate -> CO2 + H2O + keto-phenylpyruvate  (cytosol)
   Genes: 887281.3.350_10_13.peg

11. Phenylalanine Transaminase, EC 2.6.1.1, 2.6.1.42, 2.6.1.5, 2.6.1.57, 2.6.1.58, 2.6.1.9
   2-Oxoglutarate + L-phenylalanine <-> L-glutamate + keto-phenylpyruvate  (cytosol)
   Genes: 887281.3.1103_21.peg or 887281.3.1344_21.peg or 887281.3.349_17_20.peg or 887281.3.349_17_20.peg